One subsystem of 164 (SBRG/bigg_models), a genome-scale metabolic model of an organism or community that the file does not name: 17 reactions.

1. Butyrate transport via proton symport, reversible (periplasm)
   Butyrate (n-C4:0) [periplasm] + H+ [periplasm] <=> Butyrate (n-C4:0) [cytosol] + H+ [cytosol]

2. 3-(3-hydroxyphenyl)propionate transport via proton symport, reversible (periplasm)
   H+ [periplasm] + 3-(3-hydroxy-phenyl)propionate [periplasm] <=> H+ [cytosol] + 3-(3-hydroxy-phenyl)propionate [cytosol]

3. Cytosine transport in via proton symport (periplasm)
   H+ [periplasm] + Cytosine [periplasm] => H+ [cytosol] + Cytosine [cytosol]

4. Na+/Propionate symporter (periplasm)
   Sodium [periplasm] + Propionate (n-C3:0) [periplasm] => Sodium [cytosol] + Propionate (n-C3:0) [cytosol]

5. L-asparagine reversible transport via proton symport (periplasm)
   L-Asparagine [periplasm] + H+ [periplasm] <=> H+ [cytosol] + L-Asparagine [cytosol]

6. 5-Dehydro-D-gluconate transport via proton symport, reversible (periplasm)
   H+ [periplasm] + 5-Dehydro-D-gluconate [periplasm] <=> H+ [cytosol] + 5-Dehydro-D-gluconate [cytosol]

7. L-xylulose transport in via proton symport (periplasm)
   H+ [periplasm] + L-Xylulose [periplasm] => H+ [cytosol] + L-Xylulose [cytosol]

8. D-allose transport via ABC system (periplasm)
   H2O [cytosol] + D-Allose [periplasm] + ATP [cytosol] => H+ [cytosol] + ADP [cytosol] + Phosphate [cytosol] + D-Allose [cytosol]

9. S-methylmethionine permease (periplasm)
   H+ [periplasm] + S-Methyl-L-methionine [periplasm] => H+ [cytosol] + S-Methyl-L-methionine [cytosol]

10. Cyanate transport via proton symport (periplasm)
   Cyanate [periplasm] + H+ [periplasm] => Cyanate [cytosol] + H+ [cytosol]

11. Acetoacetate transport via proton symport  (periplasm)
   Acetoacetate [periplasm] + H+ [periplasm] <=> H+ [cytosol] + Acetoacetate [cytosol]

12. CYTDt2rpp
   H+ [periplasm] + Cytidine [periplasm] <=> H+ [cytosol] + Cytidine [cytosol]

13. Lactose transport via proton symport (periplasm)
   H+ [periplasm] + Lactose [periplasm] <=> H+ [cytosol] + Lactose [cytosol]

14. Xanthosine transport via proton symport (periplasm)
   Xanthosine [periplasm] + H+ [periplasm] <=> H+ [cytosol] + Xanthosine [cytosol]

15. L-idonate transport via proton symport, reversible (periplasm), EC 3.6.3
   H+ [periplasm] + L-Idonate [periplasm] <=> H+ [cytosol] + L-Idonate [cytosol]

16. URIt2rpp
   H+ [periplasm] + Uridine [periplasm] <=> H+ [cytosol] + Uridine [cytosol]

17. 3-hydroxycinnamic acid transport via proton symport, reversible (periplasm)
   3-hydroxycinnamic acid [periplasm] + H+ [periplasm] <=> 3-hydroxycinnamic acid [cytosol] + H+ [cytosol]

Subsystem: Inner Membrane